Phosphotransferase system (PTS) - Enterobacter hormaechei CAV1176
KEGG pathway ehm02060
Organism: Enterobacter hormaechei CAV1176 (Prokaryotes > Bacteria > Enterobacteria > Enterobacter)
Derived from the reference map by orthology, which does not show that the pathway is active here.
Class: Environmental Information Processing > Membrane transport

[Interactions and regulation (reference wiring, genes placed by orthology)]
- AB284_09615 [ptsI] activates AB284_09620 [ptsH] by phosphorylation.
- AB284_09620 [ptsH] activates the complex of AB284_09610 [crr] + AB284_16680 [ptsG], AB284_18755 [nagE], the complex of AB284_05620 [malX] group (AB284_05620 [malX], AB284_07865 [malX], AB284_09170 [malX], AB284_15305 [malX]) + AB284_09610 [crr], AB284_09010 [scrA]/AB284_13895 [scrA], the complex of AB284_08115 [ascF] + AB284_09610 [crr], the complex of AB284_22565 [treB] + AB284_09610 [crr], AB284_09610 [crr], the complex of AB284_02000 [celA]/AB284_15975 [celA]/AB284_24120 [celA] + AB284_02015 [celC]/AB284_15965 [celC]/AB284_24125 [celC], AB284_02855 [mtlA], AB284_18580 [mngA] and AB284_19585 [ptsG] by phosphorylation.
- The complex of AB284_09610 [crr] + AB284_16680 [ptsG] is linked to D-Glucose 6-phosphate (relation type not given).
- AB284_19585 [ptsG] is linked to D-Glucose 6-phosphate (relation type not given).
- AB284_18755 [nagE] is linked to N-Acetyl-D-glucosamine 6-phosphate (relation type not given).
- The complex of AB284_05620 [malX] group + AB284_09610 [crr] is linked to Maltose 6'-phosphate/D-Glucose 6-phosphate (relation type not given).
- AB284_09010 [scrA]/AB284_13895 [scrA] is linked to Sucrose 6-phosphate (relation type not given).
- The complex of AB284_08115 [ascF] + AB284_09610 [crr] is linked to Arbutin 6-phosphate/Salicin 6-phosphate/6-Phospho-beta-D-glucosyl-(1,4)-D-glucose (relation type not given).
- AB284_09610 [crr] is linked to N-Acetylmuramic acid 6-phosphate (relation type not given).
- The complex of AB284_22565 [treB] + AB284_09610 [crr] is linked to alpha,alpha'-Trehalose 6-phosphate (relation type not given).
- AB284_18580 [mngA] is linked to 2-O-(6-Phospho-alpha-mannosyl)-D-glycerate (relation type not given).
- AB284_02855 [mtlA] is linked to D-Mannitol 1-phosphate (relation type not given).
- The complex of AB284_02000 [celA]/AB284_15975 [celA]/AB284_24120 [celA] + AB284_02015 [celC]/AB284_15965 [celC]/AB284_24125 [celC] is linked to N,N'-Diacetylchitobiose 6'-phosphate/6-Phospho-beta-D-glucosyl-(1,4)-D-glucose (relation type not given).
- D-Glucose is linked to the complex of AB284_09610 [crr] + AB284_16680 [ptsG] (relation type not given).
- N-Acetyl-D-glucosamine is linked to AB284_18755 [nagE] (relation type not given).
- Maltose/D-Glucose is linked to the complex of AB284_05620 [malX] group + AB284_09610 [crr] (relation type not given).
- D-Glucose/D-Glucoside is linked to AB284_19585 [ptsG] (relation type not given).
- Sucrose is linked to AB284_09010 [scrA]/AB284_13895 [scrA] (relation type not given).
- Arbutin/Salicin/Cellobiose is linked to the complex of AB284_08115 [ascF] + AB284_09610 [crr] (relation type not given).
- alpha,alpha-Trehalose is linked to the complex of AB284_22565 [treB] + AB284_09610 [crr] (relation type not given).
- N-Acetylmuramate is linked to AB284_09610 [crr] (relation type not given).
- Mannitol is linked to AB284_02855 [mtlA] (relation type not given).
- 2-O-(alpha-D-Mannosyl)-D-glycerate is linked to AB284_18580 [mngA] (relation type not given).
- Cellobiose/Chitobiose is linked to the complex of AB284_02000 [celA]/AB284_15975 [celA]/AB284_24120 [celA] + AB284_02015 [celC]/AB284_15965 [celC]/AB284_24125 [celC] (relation type not given).

[Genes]
- AB284_09615: phosphoenolpyruvate-protein phosphotransferase [K08483; EC 2.7.3.9]
- AB284_09620: PTS sugar transporter [K02784]
- AB284_19585: PTS system N-acetylglucosamine-specific transporter subunit IICB [K20118; EC 2.7.1.199]
- AB284_09610: PTS system glucose-specific transporter subunit IIA [K02777; EC 2.7.1.-]
- AB284_16680: PTS glucose-specific subunit IIBC [K02779; EC 2.7.1.199]
- AB284_18755: PTS N-acetyl glucosamine transporter subunits IIABC [K02804; EC 2.7.1.193]
- AB284_05620: PTS maltose transporter subunit IICB [K02791; EC 2.7.1.199, 2.7.1.208]
- AB284_07865: PTS glucose transporter subunit IIB [K02791; EC 2.7.1.199, 2.7.1.208]
- AB284_09170: PTS glucose transporter subunit IIBC [K02791; EC 2.7.1.199, 2.7.1.208]
- AB284_15305: bifunctional PTS system maltose and glucose-specific transporter subunits IICB [K02791; EC 2.7.1.199, 2.7.1.208]
- AB284_09010: PTS sugar transporter subunit IIC [K02810; EC 2.7.1.211]
- AB284_13895: PTS system sucrose-specific transporter subunits IIBC [K02810; EC 2.7.1.211]
- AB284_08115: PTS system cellobiose/arbutin/salicin-specific transporter subunits IIBC [K02753; EC 2.7.1.-]
- AB284_02385: PTS system alpha-glucoside-specific transporter subunit IICB [K02750; EC 2.7.1.208, 2.7.1.-]
- AB284_22565: PTS system trehalose(maltose)-specific transporter subunits IIBC [K02819; EC 2.7.1.201]
- AB284_02855: PTS system mannitol-specific transporter subunit IICBA [K02800; EC 2.7.1.197]
- AB284_18580: PTS 2-O-a-mannosyl-D-glycerate transporter subunit IIABC [K11200; EC 2.7.1.195]
- AB284_02015: molecular chaperone TorD [K02759; EC 2.7.1.196, 2.7.1.205]
- AB284_15965: PTS system N,N'-diacetylchitobiose-specific transporter subunit IIA [K02759; EC 2.7.1.196, 2.7.1.205]
- AB284_24125: PTS lactose transporter subunit IIA [K02759; EC 2.7.1.196, 2.7.1.205]
- AB284_02000: PTS lactose transporter subunit IIB [K02760; EC 2.7.1.196, 2.7.1.205]
- AB284_15975: PTS system N,N'-diacetylchitobiose-specific transporter subunit IIB [K02760; EC 2.7.1.196, 2.7.1.205]
- AB284_24120: PTS cellobiose transporter subunit IIB [K02760; EC 2.7.1.196, 2.7.1.205]
- AB284_02005: cytochrome
